Thiamine metabolism in Halorhabdus utahensis (strain DSM 12940 / JCM 11049 / AX-2)
Subsystem of Path2Models BMID000000140902, a genome-scale metabolic model of Halorhabdus utahensis (strain DSM 12940 / JCM 11049 / AX-2). It holds 10 reactions and 11 genes.
The model assigns no subsystems; reactions are grouped by the KEGG pathway of their KEGG reaction, so a group may be only a fragment of its pathway. Arrows are two-way because the pipeline did not curate directions.

1. Thiamin hydrolase, EC 3.5.99.2
   H2O + Thiamine <=> H(+) + 4-amino-5-hydroxymethyl-2-methylpyrimidine + 5-(2-hydroxyethyl)-4-methylthiazole  (intracellular)
   Genes: tenA [Huta_0684] or HUTA_RS03355 [Huta_0685]

2. R03472
   4-amino-5-hydroxymethyl-2-methylpyrimidine <=> 5-amino-1-(5-phosphonato-D-ribosyl)imidazol-3-ium  (intracellular)
   Genes: thiC [Huta_2472]

3. ATP:4-amino-5-hydroxymethyl-2-methylpyrimidine 5-phosphotransferase, EC 2.7.1.49
   H(+) + ADP + 4-amino-2-methyl-5-phosphonatomethylpyrimidine(2-) <=> ATP + 4-amino-5-hydroxymethyl-2-methylpyrimidine  (intracellular)
   Genes: thiD [Huta_0491] or MetaCyc_GH3V_498_MONOMER

4. ATP:4-methyl-5-(2-hydroxyethyl)-thiazole 2-phosphotransferase, EC 2.7.1.50
   H(+) + ADP + 4-methyl-5-(2-phosphonatooxyethyl)thiazole(2-) <=> ATP + 5-(2-hydroxyethyl)-4-methylthiazole  (intracellular)
   Genes: MetaCyc_GH3V_1483_MONOMER

5. L-cysteine:[ThiI] sulfurtransferase, EC 2.8.1.7
   L-cysteine zwitterion + [Enzyme]-cysteine <=> L-alanine zwitterion + [Enzyme]-S-sulfanylcysteine  (intracellular)
   Genes: HUTA_RS05990 [Huta_1228]

6. R07461
   [Enzyme]-S-sulfanylcysteine + C15813 <=> C15814  (intracellular)
   Genes: HUTA_RS02525 [Huta_0512]

7. ATP:4-amino-2-methyl-5-phosphomethylpyrimidine phosphotransferase, EC 2.7.4.7
   2-Methyl-4-amino-5-hydroxymethylpyrimidine diphosphate + ADP <=> ATP + 4-amino-2-methyl-5-phosphonatomethylpyrimidine(2-)  (intracellular)
   Genes: thiD [Huta_0491] or MetaCyc_GH3V_498_MONOMER

8. 2-methyl-4-amino-5-hydroxymethylpyrimidine-diphosphate:4-methyl-5-(2-phosphoethyl)-thiazole 2-methyl-4-aminopyridine-5-methenyltransferase, EC 2.5.1.3
   H(+) + 2-Methyl-4-amino-5-hydroxymethylpyrimidine diphosphate + 4-methyl-5-(2-phosphonatooxyethyl)thiazole(2-) <=> diphosphate(3-) + thiamine(1+) monophosphate(2-)  (intracellular)
   Genes: thiE [Huta_1463] or MetaCyc_GH3V_1483_MONOMER

9. ATP:thiamin-phosphate phosphotransferase, EC 2.7.4.16
   ATP + thiamine(1+) monophosphate(2-) <=> ADP + Thiamine diphosphate  (intracellular)
   Genes: thiL [Huta_1979] or MetaCyc_GH3V_2014_MONOMER

10. Thiamin diphosphate phosphohydrolase, EC 3.6.1.15
   H2O + Thiamine diphosphate <=> H(+) + thiamine(1+) monophosphate(2-) + phosphate  (intracellular)
   Genes: thiL [Huta_1979]

Genes: thiL, MetaCyc_GH3V_2014_MONOMER, tenA, HUTA_RS03355, HUTA_RS02525, HUTA_RS05990, thiC, thiD, MetaCyc_GH3V_498_MONOMER, thiE, MetaCyc_GH3V_1483_MONOMER